One subsystem of EMBL GEMs Clostridium acetobutylicum ATCC 824, a genome-scale metabolic model of Clostridium acetobutylicum ATCC 824: 3 reactions and 2 genes.
The model file names no subsystems; reactions are grouped by the subsystem or pathway that their identifiers have in BiGG, VMH, KEGG or MetaCyc, so a group may be only a fragment of its pathway.

1. Dihydroneopterin aldolase
   Dihydroneopterin → Glycolaldehyde + 2 Amino 4 hydroxy 6 hydroxymethyl 7 8 dihydropteridine  (cytosol)
   Genes: NP_349529.1

2. Dihydropteroate synthase
   4-Aminobenzoate + 2 Amino 4 hydroxy 6 hydroxymethyl 7 8 dihydropteridine → Dihydropteroate + H2O  (cytosol)
   Genes: NP_349528.1

3. PABB, EC 2.6.1.85
   Chorismate + Ammonium → 4-amino-4-deoxychorismate + H2O  (cytosol)

Subsystem: Folate biosynthesis